One subsystem of iML1515_NMN_calvin_anaerobic (SystemsBioinformatics/CatProductsAnalysis), a genome-scale metabolic model of Escherichia coli str. K-12 substr. MG1655: 1 reaction.
The model file names no subsystems; reactions are grouped by the subsystem or pathway that their identifiers have in BiGG, VMH, KEGG or MetaCyc, so a group may be only a fragment of its pathway.

Boundary reactions, extracellular space, leaves the system: Isethionic acid.

Subsystem: sulfoquinovose degradation V